47715.1833 (emmamglass/ProbioticsAndWomensHealth): Phenylalanine metabolism
Organism: Lacticaseibacillus rhamnosus
15 reactions and 17 genes.
The model file names no subsystems; reactions are grouped by the subsystem or pathway that their identifiers have in BiGG, VMH, KEGG or MetaCyc, so a group may be only a fragment of its pathway.
Gene identifiers with a prefix, such as rjg:CCGE525_33350, appear to be sequence matches in KEGG and can belong to other species.

- Hippurate + H2O ⇌ Glycine + Benzoate in the cytosol. N-Benzoylglycine amidohydrolase (EC 3.5.1.32), encoded by rjg:CCGE525_33350.
- 2-Phenylacetamide + H2O + H+ ⇌ NH3 + PACT in the cytosol. 2-phenylacetamide amidohydrolase (EC 3.5.1.4), encoded by vei:Veis_0353 or lagg:B0E33_10030 or lro:LOCK900_2254.
- PACT + ATP + CoA → Phenylacetyl-CoA + PPi + AMP + 2 H+ in the cytosol. Phenylacetate-Coa Ligase (EC 6.2.1.30), encoded by dwd:DSCW_47150 or dalk:DSCA_28400 or dba:Dbac_1405.
- H2O + Phenylacetyl-CoA → 2-phenylacetate + CoA + H+ in the cytosol. R09840 (EC 3.1.2.-), encoded by rpln:B1209_14630.
- (3S)-3-Hydroxyadipyl-CoA ⇌ 5-Carboxy-2-pentenoyl-CoA + H2O in the cytosol. 2,3-Dehydroadipyl-Coa Hydratase (EC 4.2.1.17), encoded by dex:HWD60_13890.
- 2-Hydroxy-6-ketononatrienedioate + H2O → Oxopent-4-enoate + H+ + Fumarate in the cytosol. 2-hydroxy-6-ketononotrienedioate hydrolase (EC 3.7.1.-, 3.7.1.14), encoded by lro:LOCK900_2073.
- 2-Hydroxy-6-oxonona-2,4-diene-1,9-dioate + H2O → Succinate + H+ + Oxopent-4-enoate in the cytosol. 2-Hydroxy-6-Oxonona-2,4-Diene-1,9-Dioate Succinylhydrolase (EC 3.7.1.-, 3.7.1.14), encoded by lro:LOCK900_2073.
- alpha-Tolualdehyde + NADH + H+ ⇌ 2-phenylethanol + NAD in the cytosol. Phenylethylalcohol:NAD+ oxidoreductase (EC 1.1.1.1, 1.1.1.90), encoded by lro:LOCK900_2674.
- NAD + CoA + Benzoylformate ⇌ Benzoyl-CoA + NADH + CO2 in the cytosol. Phenylglyoxylate:Nad+ Oxidoreductase (Coa Benzoylating) (EC 1.2.1.58), encoded by magx:XM1_3887.
- (E)-Cinnamate + NADH + O2 + H+ → cis-3-(3-Carboxyethenyl)-3,5-cyclohexadiene-1,2-diol + NAD in the cytosol. trans-Cinnamate,NADH:oxygen oxidoreductase (2,3-hydroxylating) (EC 1.14.12.19), encoded by sphx:E5675_06150.
- Phenylpropanoate + NADH + O2 + H+ → cis-3-(3-carboxyethyl)-3,5-cyclohexadiene-1,2-diol + NAD in the cytosol. 3-phenylpropanoate,NADH:oxygen oxidoreductase (2,3-hydroxylating) (EC 1.14.12.19), encoded by sphx:E5675_06150.
- NAD + CoA + Acetaldehyde ⇌ NADH + Acetyl-CoA + H+ in the cytosol. Acetaldehyde Dehydrogenase (Acetylating) (EC 1.2.1.10), encoded by lrl:LC705_00751.
- Pyruvate + Acetaldehyde ⇌ 4-Hydroxy-2-oxovalerate in the cytosol. 4-Hydroxy-2-Oxopentanoate Pyruvate-Lyase (Acetaldehyde-Forming) (EC 4.1.3.39), no gene assigned.
- Phenylpyruvate + L-Glutamate ⇌ L-Phenylalanine + 2-Oxoglutarate in the cytosol. Phenylalanine Transaminase (EC 2.6.1.1, 2.6.1.5, 2.6.1.57), encoded by lro:LOCK900_1419 or mdv:C5Q96_00430 or lro:LOCK900_1409.
- Pyruvate + L-Phenylalanine ⇌ L-Alanine + Phenylpyruvate in the cytosol. L-Phenylalanine:Pyruvate Aminotransferase (EC 2.6.1.58), no gene assigned.